Pathway: Vancomycin resistance - Shewanella sp. LZH-2
KEGG pathway shel01502
Organism: Shewanella sp. LZH-2 (Prokaryotes > Bacteria > other Gammaproteobacteria > Shewanella)
Genes are placed on KEGG's reference pathway by orthology. The organism may not use every step.
Only part of this genome's gene assignments is listed here.
Class: Human Diseases > Drug resistance: antimicrobial

[Genes]
  mraY (JM642_02335): phospho-N-acetylmuramoyl-pentapeptide-transferase [K01000; EC 2.7.8.13]
  alr (JM642_03860): alanine racemase [K01775; EC 5.1.1.1]
  murF (JM642_02330): UDP-N-acetylmuramoyl-tripeptide--D-alanyl-D-alanine ligase [K01929; EC 6.3.2.10]
  murG (JM642_02350): UDP-N-acetylglucosamine--N-acetylmuramyl-(pentapeptide) pyrophosphoryl-undecaprenol N-acetylglucosamine transferase [K02563; EC 2.4.1.227]
